One subsystem of Model Exported from COBRA Toolbox (hongzhonglu/yeast_GEM_multi_omics_analysis), a genome-scale metabolic model of Saccharomyces cerevisiae S288C: 44 reactions.

1. 1-phosphatidyl-1D-myo-inositol (1-16:0, 2-16:1) transport, ER membrane-cell envelope
   1-phosphatidyl-1D-myo-inositol (1-16:0, 2-16:1) (s_3118) <-> 1-phosphatidyl-1D-myo-inositol (1-16:0, 2-16:1) (s_3323)  (cytoplasm)

2. 1-phosphatidyl-1D-myo-inositol (1-16:1, 2-16:1) transport, ER membrane-cell envelope
   1-phosphatidyl-1D-myo-inositol (1-16:1, 2-16:1) (s_3119) <-> 1-phosphatidyl-1D-myo-inositol (1-16:1, 2-16:1) (s_3326)  (cytoplasm)

3. 1-phosphatidyl-1D-myo-inositol (1-18:0, 2-16:1) transport, ER membrane-cell envelope
   1-phosphatidyl-1D-myo-inositol (1-18:0, 2-16:1) (s_3120) <-> 1-phosphatidyl-1D-myo-inositol (1-18:0, 2-16:1) (s_3328)  (cytoplasm)

4. 1-phosphatidyl-1D-myo-inositol (1-18:1, 2-16:1) transport, ER membrane-cell envelope
   1-phosphatidyl-1D-myo-inositol (1-18:1, 2-16:1) (s_3121) <-> 1-phosphatidyl-1D-myo-inositol (1-18:1, 2-16:1) (s_3330)  (cytoplasm)

5. 1-phosphatidyl-1D-myo-inositol (1-16:0, 2-18:1) transport, ER membrane-cell envelope
   1-phosphatidyl-1D-myo-inositol (1-16:0, 2-18:1) (s_3122) <-> 1-phosphatidyl-1D-myo-inositol (1-16:0, 2-18:1) (s_3332)  (cytoplasm)

6. 1-phosphatidyl-1D-myo-inositol (1-16:1, 2-18:1) transport, ER membrane-cell envelope
   1-phosphatidyl-1D-myo-inositol (1-16:1, 2-18:1) (s_3123) <-> 1-phosphatidyl-1D-myo-inositol (1-16:1, 2-18:1) (s_3334)  (cytoplasm)

7. 1-phosphatidyl-1D-myo-inositol (1-18:0, 2-18:1) transport, ER membrane-cell envelope
   1-phosphatidyl-1D-myo-inositol (1-18:0, 2-18:1) (s_3124) <-> 1-phosphatidyl-1D-myo-inositol (1-18:0, 2-18:1) (s_3336)  (cytoplasm)

8. 1-phosphatidyl-1D-myo-inositol (1-18:1, 2-18:1) transport, ER membrane-cell envelope
   1-phosphatidyl-1D-myo-inositol (1-18:1, 2-18:1) (s_3125) <-> 1-phosphatidyl-1D-myo-inositol (1-18:1, 2-18:1) (s_3338)  (cytoplasm)

9. phosphatidylcholine (1-16:0, 2-16:1) transport, ER membrane-cell envelope
   phosphatidylcholine (1-16:0, 2-16:1) (s_3207) <-> phosphatidylcholine (1-16:0, 2-16:1) (s_3448)  (cytoplasm)

10. phosphatidylcholine (1-16:1, 2-16:1) transport, ER membrane-cell envelope
   phosphatidylcholine (1-16:1, 2-16:1) (s_3208) <-> phosphatidylcholine (1-16:1, 2-16:1) (s_3452)  (cytoplasm)

11. phosphatidylcholine (1-18:0, 2-16:1) transport, ER membrane-cell envelope
   phosphatidylcholine (1-18:0, 2-16:1) (s_3209) <-> phosphatidylcholine (1-18:0, 2-16:1) (s_3454)  (cytoplasm)

12. phosphatidylcholine (1-18:1, 2-16:1) transport, ER membrane-cell envelope
   phosphatidylcholine (1-18:1, 2-16:1) (s_3210) <-> phosphatidylcholine (1-18:1, 2-16:1) (s_3456)  (cytoplasm)

13. phosphatidylcholine (1-16:0, 2-18:1) transport, ER membrane-cell envelope
   phosphatidylcholine (1-16:0, 2-18:1) (s_3211) <-> phosphatidylcholine (1-16:0, 2-18:1) (s_3458)  (cytoplasm)

14. phosphatidylcholine (1-16:1, 2-18:1) transport, ER membrane-cell envelope
   phosphatidylcholine (1-16:1, 2-18:1) (s_3212) <-> phosphatidylcholine (1-16:1, 2-18:1) (s_3460)  (cytoplasm)

15. phosphatidylcholine (1-18:0, 2-18:1) transport, ER membrane-cell envelope
   phosphatidylcholine (1-18:0, 2-18:1) (s_3213) <-> phosphatidylcholine (1-18:0, 2-18:1) (s_3461)  (cytoplasm)

16. phosphatidylcholine (1-18:1, 2-18:1) transport, ER membrane-cell envelope
   phosphatidylcholine (1-18:1, 2-18:1) (s_3214) <-> phosphatidylcholine (1-18:1, 2-18:1) (s_3462)  (cytoplasm)

17. lignoceric acid transport, cell envelope-ER membrane
   lignoceric acid (s_2864) <-> lignoceric acid (s_2869)  (cytoplasm)

18. cerotic acid transport, cell envelope-ER membrane
   cerotic acid (s_2866) <-> cerotic acid (s_2870)  (cytoplasm)

19. phosphatidate (1-16:0, 2-16:1) transport, cell envelope-ER membrane
   phosphatidate (1-16:0, 2-16:1) (s_3527) <-> phosphatidate (1-16:0, 2-16:1) (s_2954)  (cytoplasm)

20. phosphatidate (1-16:1, 2-16:1) transport, cell envelope-ER membrane
   phosphatidate (1-16:1, 2-16:1) (s_3528) <-> phosphatidate (1-16:1, 2-16:1) (s_2956)  (cytoplasm)

21. phosphatidate (1-18:0, 2-16:1) transport, cell envelope-ER membrane
   phosphatidate (1-18:0, 2-16:1) (s_3529) <-> phosphatidate (1-18:0, 2-16:1) (s_2958)  (cytoplasm)

22. phosphatidate (1-18:1, 2-16:1) transport, cell envelope-ER membrane
   phosphatidate (1-18:1, 2-16:1) (s_3530) <-> phosphatidate (1-18:1, 2-16:1) (s_2960)  (cytoplasm)

23. phosphatidate (1-16:0, 2-18:1) transport, cell envelope-ER membrane
   phosphatidate (1-16:0, 2-18:1) (s_3531) <-> phosphatidate (1-16:0, 2-18:1) (s_2955)  (cytoplasm)

24. phosphatidate (1-16:1, 2-18:1) transport, cell envelope-ER membrane
   phosphatidate (1-16:1, 2-18:1) (s_3532) <-> phosphatidate (1-16:1, 2-18:1) (s_2957)  (cytoplasm)

25. phosphatidate (1-18:0, 2-18:1) transport, cell envelope-ER membrane
   phosphatidate (1-18:0, 2-18:1) (s_3533) <-> phosphatidate (1-18:0, 2-18:1) (s_2959)  (cytoplasm)

26. phosphatidate (1-18:1, 2-18:1) transport, cell envelope-ER membrane
   phosphatidate (1-18:1, 2-18:1) (s_3534) <-> phosphatidate (1-18:1, 2-18:1) (s_2961)  (cytoplasm)

27. 1-phosphatidyl-1D-myo-inositol 4-phosphate (1-16:0, 2-16:1) transport, cell envelope-ER membrane
   1-phosphatidyl-1D-myo-inositol 4-phosphate (1-16:0, 2-16:1) (s_3325) <-> 1-phosphatidyl-1D-myo-inositol 4-phosphate (1-16:0, 2-16:1) (s_3584)  (cytoplasm)

28. 1-phosphatidyl-1D-myo-inositol 4-phosphate (1-16:1, 2-16:1) transport, cell envelope-ER membrane
   1-phosphatidyl-1D-myo-inositol 4-phosphate (1-16:1, 2-16:1) (s_3327) <-> 1-phosphatidyl-1D-myo-inositol 4-phosphate (1-16:1, 2-16:1) (s_3585)  (cytoplasm)

29. 1-phosphatidyl-1D-myo-inositol 4-phosphate (1-18:0, 2-16:1) transport, cell envelope-ER membrane
   1-phosphatidyl-1D-myo-inositol 4-phosphate (1-18:0, 2-16:1) (s_3329) <-> 1-phosphatidyl-1D-myo-inositol 4-phosphate (1-18:0, 2-16:1) (s_3586)  (cytoplasm)

30. 1-phosphatidyl-1D-myo-inositol 4-phosphate (1-18:1, 2-16:1) transport, cell envelope-ER membrane
   1-phosphatidyl-1D-myo-inositol 4-phosphate (1-18:1, 2-16:1) (s_3331) <-> 1-phosphatidyl-1D-myo-inositol 4-phosphate (1-18:1, 2-16:1) (s_3587)  (cytoplasm)

31. 1-phosphatidyl-1D-myo-inositol 4-phosphate (1-16:0, 2-18:1) transport, cell envelope-ER membrane
   1-phosphatidyl-1D-myo-inositol 4-phosphate (1-16:0, 2-18:1) (s_3333) <-> 1-phosphatidyl-1D-myo-inositol 4-phosphate (1-16:0, 2-18:1) (s_3588)  (cytoplasm)

32. 1-phosphatidyl-1D-myo-inositol 4-phosphate (1-16:1, 2-18:1) transport, cell envelope-ER membrane
   1-phosphatidyl-1D-myo-inositol 4-phosphate (1-16:1, 2-18:1) (s_3335) <-> 1-phosphatidyl-1D-myo-inositol 4-phosphate (1-16:1, 2-18:1) (s_3589)  (cytoplasm)

33. 1-phosphatidyl-1D-myo-inositol 4-phosphate (1-18:0, 2-18:1) transport, cell envelope-ER membrane
   1-phosphatidyl-1D-myo-inositol 4-phosphate (1-18:0, 2-18:1) (s_3337) <-> 1-phosphatidyl-1D-myo-inositol 4-phosphate (1-18:0, 2-18:1) (s_3590)  (cytoplasm)

34. 1-phosphatidyl-1D-myo-inositol 4-phosphate (1-18:1, 2-18:1) transport, cell envelope-ER membrane
   1-phosphatidyl-1D-myo-inositol 4-phosphate (1-18:1, 2-18:1) (s_3339) <-> 1-phosphatidyl-1D-myo-inositol 4-phosphate (1-18:1, 2-18:1) (s_3591)  (cytoplasm)

35. 1-phosphatidyl-1D-myo-inositol 4,5-bisphosphate (1-16:0, 2-16:1) transport, cell envelope-ER membrane
   1-phosphatidyl-1D-myo-inositol 4,5-bisphosphate (1-16:0, 2-16:1) (s_3408) <-> 1-phosphatidyl-1D-myo-inositol 4,5-bisphosphate (1-16:0, 2-16:1) (s_3608)  (cytoplasm)

36. 1-phosphatidyl-1D-myo-inositol 4,5-bisphosphate (1-16:1, 2-16:1) transport, cell envelope-ER membrane
   1-phosphatidyl-1D-myo-inositol 4,5-bisphosphate (1-16:1, 2-16:1) (s_3409) <-> 1-phosphatidyl-1D-myo-inositol 4,5-bisphosphate (1-16:1, 2-16:1) (s_3609)  (cytoplasm)

37. 1-phosphatidyl-1D-myo-inositol 4,5-bisphosphate (1-18:0, 2-16:1) transport, cell envelope-ER membrane
   1-phosphatidyl-1D-myo-inositol 4,5-bisphosphate (1-18:0, 2-16:1) (s_3410) <-> 1-phosphatidyl-1D-myo-inositol 4,5-bisphosphate (1-18:0, 2-16:1) (s_3610)  (cytoplasm)

38. 1-phosphatidyl-1D-myo-inositol 4,5-bisphosphate (1-18:1, 2-16:1) transport, cell envelope-ER membrane
   1-phosphatidyl-1D-myo-inositol 4,5-bisphosphate (1-18:1, 2-16:1) (s_3411) <-> 1-phosphatidyl-1D-myo-inositol 4,5-bisphosphate (1-18:1, 2-16:1) (s_3611)  (cytoplasm)

39. 1-phosphatidyl-1D-myo-inositol 4,5-bisphosphate (1-16:0, 2-18:1) transport, cell envelope-ER membrane
   1-phosphatidyl-1D-myo-inositol 4,5-bisphosphate (1-16:0, 2-18:1) (s_3412) <-> 1-phosphatidyl-1D-myo-inositol 4,5-bisphosphate (1-16:0, 2-18:1) (s_3612)  (cytoplasm)

40. 1-phosphatidyl-1D-myo-inositol 4,5-bisphosphate (1-16:1, 2-18:1) transport, cell envelope-ER membrane
   1-phosphatidyl-1D-myo-inositol 4,5-bisphosphate (1-16:1, 2-18:1) (s_3413) <-> 1-phosphatidyl-1D-myo-inositol 4,5-bisphosphate (1-16:1, 2-18:1) (s_3613)  (cytoplasm)

41. 1-phosphatidyl-1D-myo-inositol 4,5-bisphosphate (1-18:0, 2-18:1) transport, cell envelope-ER membrane
   1-phosphatidyl-1D-myo-inositol 4,5-bisphosphate (1-18:0, 2-18:1) (s_3414) <-> 1-phosphatidyl-1D-myo-inositol 4,5-bisphosphate (1-18:0, 2-18:1) (s_3614)  (cytoplasm)

42. 1-phosphatidyl-1D-myo-inositol 4,5-bisphosphate (1-18:1, 2-18:1) transport, cell envelope-ER membrane
   1-phosphatidyl-1D-myo-inositol 4,5-bisphosphate (1-18:1, 2-18:1) (s_3415) <-> 1-phosphatidyl-1D-myo-inositol 4,5-bisphosphate (1-18:1, 2-18:1) (s_3615)  (cytoplasm)

43. zymosteryl palmitoleate transport, ER membrane-cell envelope
   zymosteryl palmitoleate (s_3446) <-> zymosteryl palmitoleate (s_3669)  (cytoplasm)

44. zymosteryl oleate transport, ER membrane-cell envelope
   zymosteryl oleate (s_3445) <-> zymosteryl oleate (s_3670)  (cytoplasm)

Subsystem: Transport [ce, erm]